One subsystem of KBase model GCF_000020685.1, a genome-scale metabolic model of Deinococcus deserti VCD115: 3 reactions and 3 genes.
The model file names no subsystems; reactions are grouped by the subsystem or pathway that their identifiers have in BiGG, VMH, KEGG or MetaCyc, so a group may be only a fragment of its pathway.

reaction | equation | compartment | EC | gene rule | PMID
3-Hydroxy-L-kynurenine hydrolase | H2O + 3-Hydroxy-L-kynurenine => L-Alanine + H+ + 3-Hydroxyanthranilate | cytosol | 3.7.1.3 | DEIDE_RS15560 | -
L-tryptophan:oxygen 2,3-oxidoreductase (decyclizing) | O2 + L-Tryptophan => N-Formylkynurenine | cytosol | 1.13.11.11, 1.13.11.52 | DEIDE_RS15555 | -
N-Formyl-L-kynurenine amidohydrolase | H2O + N-Formylkynurenine <=> Formate + H+ + L-Kynurenine | cytosol | 3.5.1.9 | DEIDE_RS08970 | -

Genes: DEIDE_RS15560, DEIDE_RS08970, DEIDE_RS15555

Subsystem: Tryptophan metabolism